One subsystem of AGORA2 Streptococcus intermedius JTH08, a genome-scale metabolic model of Streptococcus intermedius JTH08, version 2.01: 3 reactions and 4 genes.

reaction | equation | compartment | EC | gene rule | PMID
glucosyltransferase III (LPS core synthesis) | glucosyl-galactosyl-glucosyl-inner core oligosaccharide lipid A + UDPglucose → glucosyl-glucosyl-galactosyl-glucosyl-inner core oligosaccharide lipid A + proton + UDP | cytosol | 2.4.1.- | g.27005.CDS.1283 or g.27005.CDS.1182 | -
3-deoxy-manno-octulosonate cytidylyltransferase | CTP + 3-Deoxy-D-manno-2-octulosonate → CMP-3-deoxy-D-manno-octulosonate + Diphosphate | cytosol | 2.7.7.38 | g.27005.CDS.1767 | -
dTDP-4-dehydrorhamnose reductase, reversible | dTDP-4-dehydro-6-deoxy-L-mannose(2-) + proton + Nicotinamide adenine dinucleotide phosphate - reduced ⇌ dTDP-L-rhamnose + Nicotinamide adenine dinucleotide phosphate | cytosol | 1.1.1.133 | g.27005.CDS.419 or g.27005.CDS.419 | -

Subsystem: Lipopolysaccharide biosynthesis